One subsystem of AGORA2 Escherichia coli EC1735, a genome-scale metabolic model of Escherichia coli EC1735, version 2.01: 574 reactions and 124 genes.

reaction | equation | compartment | EC | gene rule | PMID
Demand for ATP, Cytosolic | ATP + H2O → ADP + H+ + phosphate | cytosol | - | - | -
DNA replication | → DNA replication | cytosol | - | unknown gene and BE10_RS18040 and unknown gene and BE10_RS02500 and unknown gene and BE10_RS21255 and (WP_000126696.1 or BE10_RS00345 or BE10_RS28605 or BE10_RS32545 or WP_000126695.1 or WP_000126660.1 or BE10_RS01820 or WP_000290823.1) and BE10_RS07235 and unknown genes and BE10_RS07165 and BE10_RS10070 and unknown gene and (WP_000059116.1 or BE10_RS03645) and BE10_RS03650 and (WP_000833628.1 or WP_000918827.1 or WP_000761773.1 or BE10_RS07025 or WP_000016225.1 or WP_000833607.1 or BE10_RS10275 or WP_001193567.1) and unknown gene and (BE10_RS03660 or WP_000072067.1) and (BE10_RS11040 or WP_001281251.1) and BE10_RS03110 and BE10_RS23590 and BE10_RS21995 and (BE10_RS16235 or WP_001295576.1) | -
Protein biosynthesis | → Protein biosynthesis | cytosol | - | BE10_RS21245 and BE10_RS06450 and BE10_RS02260 and BE10_RS0125860 and BE10_RS05935 and BE10_RS05665 and BE10_RS14070 and (BE10_RS06030 or WP_000004459.1) and BE10_RS05870 and BE10_RS05900 and BE10_RS09180 and BE10_RS05955 and BE10_RS13355 and BE10_RS23665 and BE10_RS05875 and BE10_RS05885 and BE10_RS05985 and BE10_RS09610 and BE10_RS05925 and BE10_RS06455 and BE10_RS14085 and unknown gene and BE10_RS01125 and BE10_RS05920 and BE10_RS06000 and BE10_RS19790 and BE10_RS10115 and BE10_RS00650 and BE10_RS09165 and BE10_RS05830 and BE10_RS05880 and BE10_RS01120 and BE10_RS05940 and BE10_RS0127680 and (BE10_RS05975 or BE10_RS22925) and BE10_RS04585 and BE10_RS23570 and BE10_RS05945 and BE10_RS05890 and BE10_RS04240 and BE10_RS05950 and BE10_RS08835 and BE10_RS14065 and BE10_RS07030 and BE10_RS04580 and BE10_RS11740 and BE10_RS06260 and BE10_RS21710 and (BE10_RS18645 or BE10_RS02495 or BE10_RS22920) and BE10_RS14080 and BE10_RS05965 and unknown genes and BE10_RS05835 and BE10_RS02265 and BE10_RS05990 and BE10_RS05910 and BE10_RS05960 and BE10_RS14465 and BE10_RS06265 and BE10_RS03640 and BE10_RS19615 and BE10_RS14075 and BE10_RS05895 and BE10_RS05930 and BE10_RS01470 and BE10_RS05980 and BE10_RS05915 and BE10_RS06555 and BE10_RS13305 and BE10_RS24340 and unknown gene and BE10_RS0124910 and BE10_RS05905 and BE10_RS02270 and BE10_RS04235 and BE10_RS01130 | -
RNA transcription | → RNA transcription | cytosol | - | (BE10_RS03635 or WP_000239733.1) and BE10_RS09340 and BE10_RS07075 and unknown gene and BE10_RS10575 and BE10_RS09175 and (BE10_RS07020 or WP_000437371.1) and BE10_RS05995 and BE10_RS02255 and unknown genes and BE10_RS02250 and (BE10_RS06535 or WP_001031057.1) | -
Boundary reactions, cytosol, leaves the system: 4-Hydroxy-benzyl alcohol; 5-deoxyribose; 5-Methylthio-D-ribose; S-Adenosyl-4-methylthio-2-oxobutanoate; glycolaldehyde; Hydroquinone; Sodium; Biotin; 5-Deoxyadenosine; glycine betaine; KDO(2)-lipid IV(A) with laurate; [ThiS protein].
Boundary reactions, cytosol, both ways: 4,5-dihydroxy-2,3-pentanedione; Produced biomass; 5,6-Dimethylbenzimidazole; Sulfur; Thiocarboxy-[ThiS protein].
Boundary reactions, extracellular space, both ways: 1,5-Diaminopentane; 1-hydroxy S-ibuprofen; 1-hydroxy S-ibuprofen-glucuronide; 1-OH-midazolam-glucuronide; 1-OH-midazolam; 2-Dehydro-3-deoxy-D-gluconate; 2-Demethylmenaquinone 8; 2-hydroxy-atorvastatin-acid / ortho-hydroxy-atorvastatin acid; 2-hydroxy-atorvastatin-acyl-glucuronide; 2-hydroxy-atorvastatin-lactone / ortho-hydroxy-atorvastatin lactone; 2-hydroxy-atorvastatin-lactone-glucuronide; 2-hydroxy-S-ibuprofen; 2-hydroxy S-ibuprofen-glucuronide; 2-Oxobutanoate; 2-Hydroxycarbamazepine; 2-Hydroxy Carbamazepine Glucuronide; 2-Hydroxymetronidazole; 2-Hydroxymetronidazole Glucuronide; L-dopa; 3-hydroxy S-ibuprofen; 3-hydroxy S-ibuprofen-glucuronide; 3-methoxy-acetaminophen; 3-Hydroxycarbamazepine; 3-Hydroxy Carbamazepine Glucuronide; 3-Hydroxydesloratadine; 3-Hydroxydesloratadine Glucuronide; 3-Hydroxy N-Desethylamiodarone (3-Hydroxy_MDEA) (M8); 3-Hydroxy N-Desethylamiodarone Glucuronide (3-Hydroxy_MDEA_Glc) (M15); 3-Hydroxymorphinan; 3-Hydroxymorphinan O-Glucuronide; 4-Aminobutanoate; 4-Aminobenzoate; 4-Dehydroxytempol; 4-Dehydroxytempol 1-O-Glucuronide; 4-OH-midazolam-glucuronide; 4-Hydroxydiclofenac; 4-Hydroxydiclofenac Glucuronide; 4-Hydroxybenzyl Ketoprofen; 4-Hydroxybenzyl Ketoprofen Glucuronide; 4-Hydroxy Levamisole (M1); 4-Hydroxy Levamisole Glucuronide; 4-Hydroxymethamphetamine; 4-Hydroxymethamphetamine Glucuronide; 4-Hydroxypropanolol; 4-Hydroxypropranolol Glucuronide; 4-Hydroxytriazolam; 4-Hydroxy Triazolam Glucuronide; 4-Hydroxyvoriconazole; 4-Hydroxyvoriconazole Glucuronide; 4-OH-midazolam; 5-Aminosalicylic Acid (Mesalamine); 5-Fluorouracil; 5-Methyltetrahydrofolate; 5-Hydroxy-Sulfapyridine; 5-Hydroxy-Sulfapyridine-O-Glucuronide; 5-hydroxy-fluvastatin; 5-hydroxy-fluvastatin-glucuronide; 6-beta-OH-gliclazide; 6-beta-OH-gliclazide-glucuronide; 6-hydroxy-fluvastatin; 6-hydroxy-fluvastatin-glucuronide; 7-Aminoclonazepam; 7-beta-OH-gliclazide; 7-beta-OH-gliclazide-glucuronide; 7-Dehydrochenodeoxycholate; 3alpha,12alpha-Dihydroxy-7-oxo-5beta-cholanate; 7-hydroxy-Efavirenz; 7-hydroxy-Efavirenz Glucuronide; 8,14-Dihydroxyefavirenz; 8,14-Dihydroxyefavirenz Glucuronide; 8-hydroxy-Efavirenz; 8-hydroxy-Efavirenz Glucuronide; chenodeoxycholate; L-cysteate(1-); N-Hydroxylated Phenacetin; N-Hydroxylated Phenacetin Glucuronide; R-6-Hydroxywarfarin; R-6-Hydroxywarfarin Glucuronate; R-7-Hydroxywarfarin; R-7-Hydroxy Warfarin Glucuronate; R-8-Hydroxywarfarin; R-8-Hydroxywarfarin Glucuronate; S-4-Hydroxywarfarin; S-4-Hydroxywarfarin Glucuronate; S-6-Hydroxywarfarin; S-6-Hydroxywarfarin Glucuronate; Acetate; N-Acetyl-5-Aminosalicylic Acid; Acetyl 4-Aminobenzoylglycine; Acetyl 4-Aminobenzoylglycine Glucuronide; Acetaldehyde; N-acetyl-D-glucosamine; N-Acetylisoniazid; acetaminophen/ paracetamol; Acetaminophen Glucuronide; Acetaminophen glucuronide; Adenosine; Adenosylcobalamin; 2-Oxoglutarate; D-alanine; L-alanine; L-alanyl-L-aspartate; L-alanyl-L-glutamine; L-alanyl-L-glutamate; L-alanylglycine; L-alanyl-L-histidine; L-alanyl-L-leucine; L-alanyl-L-threonine; Allantoin; 4-Hydroxyalprazolam; 4-Hydroxyalprazolam Glucuronide; Alpha-Hydroxyalprazolam; Alpha-Hydroxyalprazolam Glucuronide; Desmethylalfentanil (AM14); Desmethylalfentanil Glucuronide (AM14 Glucuronide); AM1c (cyclosporine); AM1c-glucuronide (cyclosporine); N-(4-Hydroxyphenyl)Propanamide (AM5); N-(4-Hydroxyphenyl)Propanamide Glucuronide (AM5 Glucuronide); Desmethylnoralfentanil (AM6); Desmethylnoralfentanil Glucuronide (AM6 Glucuronide); Amiodarone; Carboxylamiodarone (M12); Carboxylamiodarone Glucuronide (M19); Amiodarone Glucuronide (M16); 4-Aminobenzoylglycine; 4-Aminobenzoylglycine Glucuronide; Oxidation Product Of M3 M6; Amantadine M6 Glucuronide; 7-Amino Nitrozepam; L-arabinose; Arbutin; L-arginine; L-asparagine; arsenite; arsenate; L-aspartate; atorvastatin-acid; atorvastatin-acyl-glucuronide / G2; atorvastatin-ether-glucuronide -G1; atorvastatin-lactone; atorvastatin-lactone-ether-glucuronide / G3; (Bis-(P-Hydroxyphenyl)-Pyridyl-2-Methane; Bis-(P-Hydroxy-Phenyl)-Pyridyl-2-Methane Glucuronide; BILR 355; BILR M10; BILR M12; BILR M14; BILR M15; BILR M16.
Boundary reactions, extracellular space, both ways: BILR M7; Bosentan; Bosentan Glucuronide; Biotin; butanesulfonate; benzoate; Benzoic Acid Glucuronide; Benzamide; calcium(2+); S-carboxy ibuprofen; S-carboxy ibuprofen glucuronide; Cob(I)alamin; Cob(II)alamin; Carbamazepine; Carbamazepine Glucuronide; Cadmium; CD6168; CD6168 Glucuronide; L-cysteinylglycine; Chloramphenicol; Chloramphenicol 3-Glucuronide; Choline; Cholate; Citrate; Chloride; Celecoxib; Carboxycelecoxib; Carboxycelecoxib Glucuronide; Celecoxib Glucuronide; Clopidogrel Carboxylic Acid; Clopidogrel Acyl-Beta-D-Glucuronide; Carbon dioxide; Co2+; L-Carnitine; cerivastatin-M1; cerivastatin-M23; cytosine; crotonobetaine; Cu2+; cerivastatin-M1-glucuronide; cerivastatin-M23-glucuronide; Cyanate; Cytidine; Clonazepam; Deaminated Amiodarone (M5); Deaminated Amiodarone Glucuronide (M14); 2-deoxyadenosine; Diclofenac; Diclofenac Acyl Glucuronide; deoxycholic acid; Deoxycytidine; Di-N-Desethylamiodarone (DDEA); Di-N-Desethylamiodarone Glucuronide Conjugate (DDEA_Glc); Desmethylastemizole; Desmethylastemozole Glucuronide; Gemcitabine; 2,2-Difluorodeoxyuridine; glycochenodeoxycholate; Deoxyguanosine; 2,3-dihydroxicinnamic acid; 3-(2,3-Dihydroxyphenyl)propanoate; Digoxin; Digoxin 16-Glucuronide; Deoxyinosine; Deleobuvir; Deleobuvir Glucuronide; Dimethylamine; Dimethyl sulfide; Dimethyl sulfoxide; 5-O-Desmethyl Donepezil; 6-O-Desmethyldonepezil; Donepezil Metabolite M11; Donepezil Metabolite M12; Donepezil Metabolite M13; Donepezil Metabolite M14; Donepezil Metabolite M9; Etravarine Dihydroxylated (M4, M5, M6); Etravarine Dihydroxylated Glucuronide; Dihydroxyvoriconazole; Dihydroxyvoriconazole Glucuronide; Dopamine; 2-deoxy-D-ribose; Deoxyuridine; Dextrorphan; Dextrorphan O-Glucuronide; Efavirenz; Efavirenz Glucuronide; Eltrombopag; Eltrombopag Glucuronide (M2); Eltrombopag M3 (Glucuronide Conjugate); Eltrombopag M4 (Glucuronide Conjugate); Estradiol c; 17beta-estradiol 3-glucosiduronic acid; Estriol c; 16-Glucuronide-estriol; Estrone cytosol; estrone 3-glucosiduronic acid; Ethanolamine; ethanesulfonate; Ethanol; Ezetimibe; Ezetimibe Glucuronide; formaldehyde; 5-Fluorocytosine; Fe2+; Fe3+; Ferrichrome; Folate; Formate; D-Fructose; D-Fructuronate; L-Fucose 1-phosphate; Fumarate; fluvastatin; fluvstatin-glucuronide; des-isopropyl-dihydro-fluvastatin-tetranor; des-isopropyl-dihydro-fluvastatin-tetranor-glucuronide; D-Glucose 6-phosphate; D-Galactose; D-Galactarate; D-Galactonate; galactitol; D-Galacturonate; D-Glucosamine; gamma-butyrobetaine; glycocholate; glucuronide-conjugate of 3-methoxy-acetaminophen; D-glucose; D-gluconate; D-glucarate(2-); D-glucuronate; L-glutamine; Galantamine; Galantamine Glucuronide; L-glutamate; Glycine; Glycyl-L-asparagine; Glycyl-L-aspartate; glycine betaine; Glycerol; Glycerol 3-phosphate; Gly-Cys; Glycyl-L-glutamine; Glycyl-L-glutamate; Glycylleucine; Glycyl-L-methionine; Glycylphenylalanine; Glycylproline; Glycyl-L-tyrosine; Gemfibrozil.
Boundary reactions, extracellular space, both ways: Gemfibrozil 1-O-Beta-Glucuronide; Gemfibrozil M1 (4-Ring Hydroxylated Metabolite); Gemfibrozil M2 (Benzyl Alcohol Metabolite); Gemfibrozil M3 (Benzoic Acid Metabolite); M3 Glucuronide; M2 Glucuronide; M1 Glucuronide; Guanosine; glucuronide-thiomethyl-acetaminophen conjugate; proton; Hydrogen; Water; Hexadecanoate (n-C16:0); hexanesulfonate; Hg2+; L-histidine; Hesperetin; Hesperetin 3,7-Diglucuronide; Hesperetin 3-O-Glucuronide (Aglycone Of Hesperidin); Hesperetin 3-O-Sulfate; Hesperetin 3-O-Glucuronide 7-Sulfate; Hesperetin 7-O-Glucuronide (Aglycone Of Hesperidin); Hesperetin 7-O-Sulfate; Hesperetin 7-O-Glucuronide 3-Sulfate; Hypoxanthine; ibuprofen-S; ibuprofen acyl glucuronide; L-Idonate; L-isoleucine; Indomethacin; Indomethacin Glucuronide; indole-3-acetate; Indole; Inosine; Indinavir; Indanyl Glucuronide M1; Isethionic acid; Isoniazid; Isosorbide 5-Mononitrate; Isosorbide 5-Mononitrate 2-Beta-D-Glucuronide; potassium; Ketoprofen (2-(3-Benzoylphenyl)Propionic Acid); Ketoprofen Glucuronide; D-lactate; L-lactate; Lactulose; Lactose; L-leucine; Losartan-E3174/ losartan-M6; Losartan; Losartan-N1-glucuronide; Losartan-M4 (glucuronide derivative); Losartan-N2-glucuronide / Losartan-M7; L-lysine; L-malate; Maltose; Maltohexaose; maltotriose; D-Mannose; D-Mannose 6-phosphate; Midazolam; Midazolam Glucuronide; Midazolam-Glucuronide; Melibiose; methanol; D-Methionine; L-methionine; L-methionyl-L-alanine; L-methionine-R-sulfoxide; L-Methionine Sulfoxide; magnesium; Misonidazole; Misonidazole Glucuronide; Mn2+; D-Mannitol; 3-(n-Morpholino)Propanesulfonic Acid; Menaquinone 7; Menaquinone 8; Morphine; Morphine 3-Glucuronide; Morphine 6-Glucuronide; methanesulfonate; Metronidazole; Metronidazole Beta-D-Glucuronide; Sodium; Nicotinate; Nicotinamide; Nitrosochloramphenicol; Ammonium; NMN; Nitrite; Nitrate; Nisoldipine (M5); Nisoldipine (M5) Glucuronide; Norverapamil; Norverapamil Glucuronide; Nitrazepam, Benzalin, Neozepam; O2; octadecanoate (n-C18:0); O-Desmethylepigalantamine; O-Desmethylepigalantamine Glucuronide; O-Desmethylgalantamine; O-Desmethylgalantamine Glucuronide; Etravarine Monohydroxylated (M1, M2, M3); Etravarine Monohydroxylated Glucuronide (M7); P-Hydroxyphenobarbital; Phenobarbital O-Glucuronide; Ornithine; oxalate(2-); phenylacetate; Lead; p-Cresol; L-phenylalanine; Protoheme; p-hydroxyphenylpropionic acid; 3-(3-Hydroxyphenyl)Propionate Glucuronide; Phenacetin Glucuronide; hydrogenphosphate; Pimelate; (R)-Pantothenate; Propionate; Diphosphate; Phenylpropanoate; L-proline; Probenecid; Probenecid Acyl Beta-D-Glucuronide; Prontosil; Prontosil Glucuronide; Propranolol; Propranolol Glucuronide; Paroxetine Mi; Paroxetine Mii; Paroxetine Mii Glucuronide; Paroxetine Mi Glucuronide; Putrescine; pitavastatin; pitavastatin-glucuronide; pravastatin; pravastatin glucuronide; Pyridoxamine; Pyridoxal; Pyridoxine; R406; Lactam N-Glucuronide Of R406; R529; Glucuronide R529; R788 (Fostamatinib); Regorafenib; regorafenib-N-ß-glucuronide; Repaglinide.
Boundary reactions, extracellular space, both ways: Repaglinide Acyl-Beta-D-Glucuronide; D-ribose; Riboflavin; SKF 104557 (N-Despropyl Ropinirole); SKF 104557 Carbamyl Glucuronide; SKF 96990; SKF 96990 Glucuronide; Hydroxy Ropinirole; SKF 89124 Glucuronide; rosuvastatin; rosuvastatin-glucuronide; Salicin; Sb-611855 (Intermediate Of M3); Sb_Y (Intermediate Of M4); D-glucitol; SCH 488128; SCH 57871; SCH 57871 Glucuronide; selenate; selenite; D-serine; L-serine; Nw 1689 (N-Dealkylated Safinamide); Nw 1689 Acyl Glucuronide; Sulfathiazole; Sulfathiazole Glucuronide; Siroheme; simvastatin-acyl-glucuronide; 2-Sulfamoylacetylphenol; 2-Sulfamoylacetylphenol Glucuronide; simvastatin dihydroxy acid form; SN-38; SN38 glucuronide; sulfate; Spermidine; Sulfinpyrazone; Sulfinpyrazone Glucuronide; Sulfinpyrazone Sulfone; Sulfinpyrazone Sulfone Glucuronide; Sitagliptin; Sitagliptin M3 (Ether Glucuronide Conjugate Of A Hydroxylated Derivative); Sitagliptin M4 (N-Carbomyl Glucuronide Conjugate); Succinate; Sucrose; sulfoacetate; D-Tagaturonate; N-(2-Methyl-3-Chlorophenyl)-Anthranilic Acid; Taurine; taurocholate; taurochenodeoxycholate; Taurodeoxycholic acid; Troglitazone; Troglitazone Glucuronide; 5,6,7,8-Tetrahydrofolate; Thiamin; L-threonine; thiomethyl-sulphoxide-conjugate-acetaminophen; Thymidine; Tolfenamic Acid; Tolfenamic Acid 1A; Tolfenamic Acid 1B; Tolfenamic Acid 1X; Tolfenamic Acid 2; Tolfenamic Acid 2A; Tolfenamic Acid 3; Tolfenamic Acid 4; N-(2-Hydroxymethyl-3-Chlorophenyl)-Anthranilic Acid; N-(2-Hydroxymethyl-3-Chloro-4-Hydroxyphenyl)-Anthranilic Acid; N-(2-Formyl-3-Chlorophenyl) Anthranilic Acid; N-(2-Methyl-3- Chloro-4-Hydroxyphenyl)-Anthranilic Acid; Tolfenamic Acid M4A; N-(2-Methyl-3-Chloro-5-Hydroxyphenyl)-Anthranilic Acid; Tolfenamic Acid M5A; Tolfenamic Acid M5B; N-(2-Carboxy-3-Chlorophenyl)-Anthranilic Acid; N-(2-Methyl-3-Chloro-4-Metoxyphenyl)-Anthranilic Acid; Telmisartan; Telmisartan Glucuronide; trimethylamine; thiomethyl-conjugate-acetaminophen; Trimethylamine N-oxide; Tolcapone; Tolcapone N-Acetyl Amino Metabolite; Tolcapone N-Acetyl Amino Glucuronide; Tolcapone Amine Derivative; Tolcapone Amine Glucuronide; Tolcapone 3-Beta-D-Glucuronide; Tempol 1-O-Glucuronide And 4-O-Glucoside; Tempol 4-O-Glucoside; Tempol 4-O-Glucuronide; Tempol Hydroxylamine; Trehalose; L-tryptophan; thiomethyl-sulphoxide-acetaminophen-glucuronide; thiosulfate(2-); tetradecanoate (n-C14:0); L-tyrosine; uracil; Uridine; L-valine; Xanthine; aldehydo-D-xylose; Zinc.

Subsystem: Exchange/demand reaction